iML1515 merged with rp_004_0005 (brsynth/dAMN-main-release): Alternate Carbon Metabolism (part 1 of 2)
Organism: Escherichia coli str. K-12 substr. MG1655
292 reactions and 231 genes.
The model file names no subsystems; reactions are grouped by the subsystem or pathway that their identifiers have in BiGG, VMH, KEGG or MetaCyc, so a group may be only a fragment of its pathway.

1. L(+)-tartrate dehydratase, EC 4.2.1.32
   L-tartrate => H2O + Oxaloacetate  (cytosol)
   Genes: ttdB and ttdA

2. 2-methylcitrate synthase, EC 2.3.3.5
   H2O + Oxaloacetate + Propanoyl-CoA => 2-Methylcitrate + Coenzyme A + H+  (cytosol)
   Genes: prpC

3. 2-methylcitrate dehydratase, EC 4.2.1.79
   2-Methylcitrate => Cis-2-Methylaconitate + H2O  (cytosol)
   Genes: prpD

4. 2-methylisocitrate dehydratase, EC 4.2.1.99
   Cis-2-Methylaconitate + H2O => Methylisocitrate  (cytosol)
   Genes: acnB

5. Methylisocitrate lyase, EC 4.1.3.30
   Methylisocitrate => Pyruvate + Succinate  (cytosol)
   Genes: prpB

6. 2-dehydro-3-deoxy-6-phosphogalactonate aldolase, EC 4.1.2.21, 4.1.2.55
   Glyceraldehyde 3-phosphate + Pyruvate => 2-Dehydro-3-deoxy-D-galactonate 6-phosphate  (cytosol)

7. 2-dehydro-3-deoxy-6-phosphogalactonate aldolase, EC 4.1.2.21, 4.1.2.55
   2-Dehydro-3-deoxy-D-galactonate 6-phosphate => Glyceraldehyde 3-phosphate + Pyruvate  (cytosol)
   Genes: dgoA

8. Glyceraldehyde-3-phosphate phosphatase
   Glyceraldehyde 3-phosphate + H2O => D-Glyceraldehyde + Phosphate  (cytosol)
   Genes: hxpB

9. Alcohol dehydrogenase (glycerol), EC 1.1.1.72, 1.1.1.21
   D-Glyceraldehyde + H+ + Nicotinamide adenine dinucleotide - reduced => Glycerol + Nicotinamide adenine dinucleotide  (cytosol)
   Genes: adhP or adhE

10. Glycerol kinase, EC 2.7.1.30
   ATP + Glycerol => ADP + Glycerol 3-phosphate + H+  (cytosol)
   Genes: glpK

11. Glycerol-3-phosphatase, EC 3.1.3.2, 3.1.3.21
   Glycerol 3-phosphate + H2O => Glycerol + Phosphate  (cytosol)
   Genes: ybiV or umpH

12. Glycerol dehydrogenase, EC 1.1.1.6
   Glycerol + Nicotinamide adenine dinucleotide => Dihydroxyacetone + H+ + Nicotinamide adenine dinucleotide - reduced  (cytosol)
   Genes: gldA

13. Dihydroxyacetone phosphotransferase, EC 2.7.1.121
   Dihydroxyacetone + Phosphoenolpyruvate => Dihydroxyacetone phosphate + Pyruvate  (cytosol)
   Genes: dhaK and dhaM and ptsI and ptsH and dhaL

14. Alkaline phosphatase, EC 3.1.3.2, 3.1.3.1
   Dihydroxyacetone phosphate + H2O => Dihydroxyacetone + Phosphate  (cytosol)
   Genes: yqaB

15. Rhamnulose-1-phosphate aldolase, EC 4.1.2.19
   Dihydroxyacetone phosphate + L-Lactaldehyde => L-Rhamnulose 1-phosphate  (cytosol)

16. Rhamnulose-1-phosphate aldolase, EC 4.1.2.19
   L-Rhamnulose 1-phosphate => Dihydroxyacetone phosphate + L-Lactaldehyde  (cytosol)
   Genes: rhaD

17. Tagatose-bisphosphate aldolase, EC 4.1.2.40
   Dihydroxyacetone phosphate + Glyceraldehyde 3-phosphate => D-Tagatose 1,6-biphosphate  (cytosol)

18. Tagatose-bisphosphate aldolase, EC 4.1.2.40
   D-Tagatose 1,6-biphosphate => Dihydroxyacetone phosphate + Glyceraldehyde 3-phosphate  (cytosol)
   Genes: (kbaZ and kbaY) or (gatZ and gatY)

19. Glycerol-3-phosphate dehydrogenase (NADP), EC 1.1.1.94
   Dihydroxyacetone phosphate + H+ + Nicotinamide adenine dinucleotide phosphate - reduced => Glycerol 3-phosphate + Nicotinamide adenine dinucleotide phosphate  (cytosol)

20. Glycerol-3-phosphate dehydrogenase (NADP), EC 1.1.1.94
   Glycerol 3-phosphate + Nicotinamide adenine dinucleotide phosphate => Dihydroxyacetone phosphate + H+ + Nicotinamide adenine dinucleotide phosphate - reduced  (cytosol)
   Genes: gpsA

21. L-fuculose 1-phosphate aldolase, EC 4.1.2.17
   Dihydroxyacetone phosphate + L-Lactaldehyde => L-Fuculose 1-phosphate  (cytosol)

22. L-fuculose 1-phosphate aldolase, EC 4.1.2.17
   L-Fuculose 1-phosphate => Dihydroxyacetone phosphate + L-Lactaldehyde  (cytosol)
   Genes: ygbL or fucA

23. Lacaldehyde reductase (S-propane-1,2-diol forming), EC 1.1.1.77
   H+ + L-Lactaldehyde + Nicotinamide adenine dinucleotide - reduced => (S)-Propane-1,2-diol + Nicotinamide adenine dinucleotide  (cytosol)
   Genes: fucO

24. Lacaldehyde reductase (S-propane-1,2-diol forming), EC 1.1.1.77
   (S)-Propane-1,2-diol + Nicotinamide adenine dinucleotide => H+ + L-Lactaldehyde + Nicotinamide adenine dinucleotide - reduced  (cytosol)

25. Lactaldehyde dehydrogenase, EC 1.2.1.22
   H2O + L-Lactaldehyde + Nicotinamide adenine dinucleotide => 2 H+ + L-Lactate + Nicotinamide adenine dinucleotide - reduced  (cytosol)
   Genes: aldA

26. Lacaldehyde reductase (S-propane-1,2-diol forming)
   H+ + L-Lactaldehyde + Nicotinamide adenine dinucleotide phosphate - reduced => (S)-Propane-1,2-diol + Nicotinamide adenine dinucleotide phosphate  (cytosol)
   Genes: yahK

27. 2-keto-3-deoxy-L-rhamnonate aldolase
   L-Lactaldehyde + Pyruvate => 2-dehydro-3-deoxy-L-rhamnonate  (cytosol)

28. 2-keto-3-deoxy-L-rhamnonate aldolase
   2-dehydro-3-deoxy-L-rhamnonate => L-Lactaldehyde + Pyruvate  (cytosol)
   Genes: yfaU

29. Methylisocitrate lyase, EC 4.1.3.30
   Pyruvate + Succinate => Methylisocitrate  (cytosol)

30. 2-methylisocitrate dehydratase, EC 4.2.1.99
   Methylisocitrate => Cis-2-Methylaconitate + H2O  (cytosol)

31. 2-dehydro-3-deoxy-D-arabinonate Aldolase
   Glycolaldehyde + Pyruvate => 2-dehydro-3-deoxy-D-arabinonate  (cytosol)

32. 2-dehydro-3-deoxy-D-arabinonate Aldolase
   2-dehydro-3-deoxy-D-arabinonate => Glycolaldehyde + Pyruvate  (cytosol)
   Genes: yjhH or yagE

33. D-xylonate dehydratase
   2-dehydro-3-deoxy-D-arabinonate + H2O => D-Xylonate  (cytosol)

34. D-xylonate dehydratase
   D-Xylonate => 2-dehydro-3-deoxy-D-arabinonate + H2O  (cytosol)
   Genes: yagF or yjhG

35. L-rhamnonate dehydratase
   H2O + 2-dehydro-3-deoxy-L-rhamnonate => L-rhamnonate  (cytosol)

36. L-rhamnonate dehydratase
   L-rhamnonate => H2O + 2-dehydro-3-deoxy-L-rhamnonate  (cytosol)
   Genes: rhmD

37. Alcohol dehydrogenase (glycerol), EC 1.1.1.21, 1.1.1.72
   Glycerol + Nicotinamide adenine dinucleotide => D-Glyceraldehyde + H+ + Nicotinamide adenine dinucleotide - reduced  (cytosol)

38. Propanoyl-CoA: succinate CoA-transferase, EC 2.8.3.1
   Propanoyl-CoA + Succinate => Propionate (n-C3:0) + Succinyl-CoA  (cytosol)
   Genes: scpC

39. Acetate-CoA ligase (ADP-forming), EC 6.2.1.13
   ATP + Coenzyme A + Propionate (n-C3:0) => ADP + Phosphate + Propanoyl-CoA  (cytosol)
   Genes: acs or prpE

40. Phosphate acetyltransferase, EC 2.3.1.8, 2.3.1.222
   Phosphate + Propanoyl-CoA => Coenzyme A + Propanoyl phosphate  (cytosol)
   Genes: pta

41. Propionate kinase, EC 2.7.2.15
   ADP + Propanoyl phosphate => ATP + Propionate (n-C3:0)  (cytosol)
   Genes: tdcD

42. Propionate kinase, EC 2.7.2.15
   ATP + Propionate (n-C3:0) => ADP + Propanoyl phosphate  (cytosol)

43. Propanoyl-CoA:NADP+ 2-oxidoreductase, EC 1.3.1.-, 1.3.1.84
   Nicotinamide adenine dinucleotide phosphate + Propanoyl-CoA => H+ + Nicotinamide adenine dinucleotide phosphate - reduced + Propenoyl-CoA  (cytosol)
   Genes: yhdH

44. Propanoyl-CoA:NADP+ 2-oxidoreductase, EC 1.3.1.-, 1.3.1.84
   H+ + Nicotinamide adenine dinucleotide phosphate - reduced + Propenoyl-CoA => Nicotinamide adenine dinucleotide phosphate + Propanoyl-CoA  (cytosol)

45. Methylmalonyl-CoA mutase
   Succinyl-CoA => (S)-Methylmalonyl-CoA  (cytosol)
   Genes: scpA

46. Methylmalonyl-CoA decarboxylase, EC 4.1.1.9, 4.1.1.41
   H+ + (S)-Methylmalonyl-CoA => CO2 + Propanoyl-CoA  (cytosol)
   Genes: scpB

47. B-galactosidase, EC 3.2.1.23, 3.2.1.108
   H2O + Lactose => D-Galactose + D-Glucose  (cytosol)
   Genes: lacZ

48. Galactokinase, EC 2.7.1.6
   ATP + D-Galactose => ADP + Alpha-D-Galactose 1-phosphate + H+  (cytosol)
   Genes: galK

49. UDPglucose--hexose-1-phosphate uridylyltransferase, EC 2.7.7.12
   Alpha-D-Galactose 1-phosphate + UDPglucose => D-Glucose 1-phosphate + UDPgalactose  (cytosol)
   Genes: galT

50. Phosphoglucomutase, EC 5.4.2.2, 5.4.2.8, 5.4.2.5
   D-Glucose 1-phosphate => D-Glucose 6-phosphate  (cytosol)
   Genes: yqaB or pgm or ycjU

51. Alpha,alpha-trehalose-phosphate synthase (UDP-forming), EC 2.4.1.15
   D-Glucose 6-phosphate + UDPglucose => H+ + Alpha,alpha'-Trehalose 6-phosphate + UDP  (cytosol)
   Genes: otsA

52. Trehalose-6-phosphate hydrolase, EC 3.2.1.93, 3.2.1.122
   H2O + Alpha,alpha'-Trehalose 6-phosphate => D-Glucose 6-phosphate + D-Glucose  (cytosol)
   Genes: treC

53. Phosphoglucomutase, EC 5.4.2.2, 5.4.2.5, 5.4.2.8
   D-Glucose 6-phosphate => D-Glucose 1-phosphate  (cytosol)

54. UDPglucose--hexose-1-phosphate uridylyltransferase, EC 2.7.7.12
   D-Glucose 1-phosphate + UDPgalactose => Alpha-D-Galactose 1-phosphate + UDPglucose  (cytosol)

55. Galactokinase, EC 2.7.1.6
   ADP + Alpha-D-Galactose 1-phosphate + H+ => ATP + D-Galactose  (cytosol)

56. UDPglucose 4-epimerase, EC 5.1.3.2
   UDPglucose => UDPgalactose  (cytosol)
   Genes: galE

57. UDPglucose 4-epimerase, EC 5.1.3.2
   UDPgalactose => UDPglucose  (cytosol)

58. Maltodextrin phosphorylase (maltoheptaose), EC 2.4.1.1
   D-Glucose 1-phosphate + Maltohexaose => Maltoheptaose + Phosphate  (cytosol)

59. Maltodextrin phosphorylase (maltoheptaose), EC 2.4.1.1
   Maltoheptaose + Phosphate => D-Glucose 1-phosphate + Maltohexaose  (cytosol)
   Genes: malP

60. Maltodextrin phosphorylase (maltohexaose), EC 2.4.1.1
   D-Glucose 1-phosphate + Maltopentaose => Maltohexaose + Phosphate  (cytosol)

61. Maltodextrin phosphorylase (maltohexaose), EC 2.4.1.1
   Maltohexaose + Phosphate => D-Glucose 1-phosphate + Maltopentaose  (cytosol)
   Genes: malP

62. Maltodextrin phosphorylase (maltopentaose), EC 2.4.1.1
   D-Glucose 1-phosphate + Maltotetraose => Maltopentaose + Phosphate  (cytosol)

63. Maltodextrin glucosidase (maltopentaose), EC 3.2.1.20, 3.2.1.74
   H2O + Maltopentaose => D-Glucose + Maltotetraose  (cytosol)
   Genes: malZ

64. Xylose isomerase, EC 5.3.1.5
   D-Glucose => D-Fructose  (cytosol)
   Genes: xylA

65. Hexokinase (D-fructose:ATP), EC 2.7.1.1, 2.7.1.4
   ATP + D-Fructose => ADP + D-Fructose 6-phosphate + H+  (cytosol)
   Genes: mak

66. D-fructose 6-phosphate phosphatase
   D-Fructose 6-phosphate + H2O => D-Fructose + Phosphate  (cytosol)
   Genes: ybiV or yidA or yqaB or hxpA or yigL

67. Xylose isomerase, EC 5.3.1.5
   D-Fructose => D-Glucose  (cytosol)

68. D-glucose O-acetyltransferase, EC 2.3.1.79
   Acetyl-CoA + D-Glucose => 6-Acetyl-D-glucose + Coenzyme A  (cytosol)
   Genes: maa

69. D-glucose O-acetyltransferase, EC 2.3.1.79
   6-Acetyl-D-glucose + Coenzyme A => Acetyl-CoA + D-Glucose  (cytosol)

70. Acetyl-CoA:acetoacetyl-CoA transferase, EC 2.8.3.9, 2.8.3.8
   Acetoacetate + Acetyl-CoA => Acetoacetyl-CoA + Acetate  (cytosol)
   Genes: (atoA and atoD) or ydiF

71. Acetyl-CoA:butyrate-CoA transferase, EC 2.8.3.8
   Acetyl-CoA + Butyrate (n-C4:0) => Acetate + Butanoyl-CoA  (cytosol)
   Genes: atoA and atoD

72. Maltose O-acetyltransferase, EC 2.3.1.79
   Acetyl-CoA + Maltose => Acetyl-maltose + Coenzyme A  (cytosol)
   Genes: maa

73. Maltose O-acetyltransferase, EC 2.3.1.79
   Acetyl-maltose + Coenzyme A => Acetyl-CoA + Maltose  (cytosol)

74. Acetyl-CoA:hexanoate-CoA transferase, EC 2.8.3.8
   Acetyl-CoA + Hexanoate (n-C6:0) => Acetate + Hexanoyl-CoA (n-C6:0CoA)  (cytosol)
   Genes: atoA and atoD

75. Amylomaltase (maltopentaose), EC 2.4.1.25
   Maltose + Maltopentaose => D-Glucose + Maltohexaose  (cytosol)
   Genes: malQ

76. Maltodextrin glucosidase (maltohexaose), EC 3.2.1.20
   H2O + Maltohexaose => D-Glucose + Maltopentaose  (cytosol)
   Genes: malZ

77. Maltodextrin phosphorylase (maltopentaose), EC 2.4.1.1
   Maltopentaose + Phosphate => D-Glucose 1-phosphate + Maltotetraose  (cytosol)
   Genes: malP

78. Maltodextrin glucosidase (maltotetraose)
   H2O + Maltotetraose => D-Glucose + Maltotriose  (cytosol)
   Genes: malZ

79. Maltodextrin glucosidase (maltotriose), EC 3.2.1.20
   H2O + Maltotriose => D-Glucose + Maltose  (cytosol)
   Genes: malZ

80. Amylomaltase (maltotriose), EC 2.4.1.25
   Maltose + Maltotriose => D-Glucose + Maltotetraose  (cytosol)
   Genes: malQ

81. Amylomaltase (maltotetraose), EC 2.4.1.25
   Maltose + Maltotetraose => D-Glucose + Maltopentaose  (cytosol)
   Genes: malQ

82. Amylomaltase (maltohexaose), EC 2.4.1.25
   Maltose + Maltohexaose => D-Glucose + Maltoheptaose  (cytosol)
   Genes: malQ

83. Maltodextrin glucosidase (maltoheptaose), EC 3.2.1.20
   H2O + Maltoheptaose => D-Glucose + Maltohexaose  (cytosol)
   Genes: malZ

84. Mannose-6-phosphate isomerase, EC 5.3.1.8
   D-Fructose 6-phosphate => D-Mannose 6-phosphate  (cytosol)

85. Mannose-6-phosphate isomerase, EC 5.3.1.8
   D-Mannose 6-phosphate => D-Fructose 6-phosphate  (cytosol)
   Genes: manA

86. Sorbitol-6-phosphate dehydrogenase, EC 1.1.1.140
   D-Fructose 6-phosphate + H+ + Nicotinamide adenine dinucleotide - reduced => Nicotinamide adenine dinucleotide + D-Sorbitol 6-phosphate  (cytosol)

87. Sorbitol-6-phosphate dehydrogenase, EC 1.1.1.140
   Nicotinamide adenine dinucleotide + D-Sorbitol 6-phosphate => D-Fructose 6-phosphate + H+ + Nicotinamide adenine dinucleotide - reduced  (cytosol)
   Genes: srlD

88. Mannitol-1-phosphate 5-dehydrogenase, EC 1.1.1.17
   D-Fructose 6-phosphate + H+ + Nicotinamide adenine dinucleotide - reduced => D-Mannitol 1-phosphate + Nicotinamide adenine dinucleotide  (cytosol)

89. Mannitol-1-phosphate 5-dehydrogenase, EC 1.1.1.17
   D-Mannitol 1-phosphate + Nicotinamide adenine dinucleotide => D-Fructose 6-phosphate + H+ + Nicotinamide adenine dinucleotide - reduced  (cytosol)
   Genes: mtlD

90. Allulose 6-phosphate epimerase, EC 5.1.3, 5.1.3.-
   D-Fructose 6-phosphate => Allulose 6-phosphate  (cytosol)

91. Allulose 6-phosphate epimerase, EC 5.1.3.-
   Allulose 6-phosphate => D-Fructose 6-phosphate  (cytosol)
   Genes: alsE

92. Allose 6-phosphate isomerase, EC 5.3.1.6
   Allulose 6-phosphate => D-Allose 6-phosphate  (cytosol)

93. Allose 6-phosphate isomerase, EC 5.3.1.6
   D-Allose 6-phosphate => Allulose 6-phosphate  (cytosol)
   Genes: rpiB

94. Mannose 6-phosphate phosphatase
   H2O + D-Mannose 6-phosphate => D-Mannose + Phosphate  (cytosol)
   Genes: ybiV or hxpB or yidA or yigL

95. Hexokinase (D-mannose:ATP), EC 2.7.1.1, 2.7.1.7
   ATP + D-Mannose => ADP + H+ + D-Mannose 6-phosphate  (cytosol)

96. Phosphomannomutase, EC 5.4.2.8
   D-Mannose 6-phosphate => D-Mannose 1-phosphate  (cytosol)

97. Phosphomannomutase, EC 5.4.2.8
   D-Mannose 1-phosphate => D-Mannose 6-phosphate  (cytosol)
   Genes: cpsG

98. Fructoselysine phosphate deglycase
   D-Glucose 6-phosphate + L-Lysine => Fructoselysine Phosphate + H2O  (cytosol)

99. Fructoselysine phosphate deglycase
   Fructoselysine Phosphate + H2O => D-Glucose 6-phosphate + L-Lysine  (cytosol)
   Genes: frlB

100. Trehalose-phosphatase, EC 3.1.3.12
   H2O + Alpha,alpha'-Trehalose 6-phosphate => Phosphate + Trehalose  (cytosol)
   Genes: otsB

101. Alpha,alpha-trehalase, EC 3.2.1.28
   H2O + Trehalose => 2 D-Glucose  (cytosol)
   Genes: treF

102. Aldehyde dehydrogenase (butanal, NAD)
   Butanal + H2O + Nicotinamide adenine dinucleotide => Butyrate (n-C4:0) + 2 H+ + Nicotinamide adenine dinucleotide - reduced  (cytosol)

103. Cinnamate dioxygenase, EC 1.14.12.19
   Trans-Cinnamate + H+ + Nicotinamide adenine dinucleotide - reduced + O2 => Cis-3-(3-carboxyethenyl)-3,5-cyclohexadiene-1,2-diol + Nicotinamide adenine dinucleotide  (cytosol)
   Genes: hcaD and hcaE and hcaC and hcaF

104. 2,3-dihydroxycinnamate dehydrogenase, EC 1.3.1.87
   Cis-3-(3-carboxyethenyl)-3,5-cyclohexadiene-1,2-diol + Nicotinamide adenine dinucleotide => 2,3-dihydroxicinnamic acid + H+ + Nicotinamide adenine dinucleotide - reduced  (cytosol)
   Genes: hcaB

105. 2,3-dihydroxycinnamate 1,2-dioxygenase, EC 1.13.11.16
   2,3-dihydroxicinnamic acid + O2 => H+ + 2-hydroxy-6-ketononatrienedioate  (cytosol)
   Genes: mhpB

106. 2-hydroxy-6-ketononotrienedioate hydrolase, EC 3.7.1.14
   H2O + 2-hydroxy-6-ketononatrienedioate => Fumarate + H+ + 2-Oxopent-4-enoate  (cytosol)
   Genes: mhpC

107. 2-oxopent-4-enoate hydratase, EC 4.2.1.80
   H2O + 2-Oxopent-4-enoate => 4-Hydroxy-2-oxopentanoate  (cytosol)
   Genes: mhpD

108. 4-hydroxy-2-oxopentanoate aldolase, EC 4.1.3.39, 4.1.2.n4
   4-Hydroxy-2-oxopentanoate => Acetaldehyde + Pyruvate  (cytosol)
   Genes: mhpE

109. Aldehyde dehydrogenase (acetaldehyde, NADP), EC 1.2.1.4, 1.2.1.-, 1.2.1.5
   Acetaldehyde + H2O + Nicotinamide adenine dinucleotide phosphate => Acetate + 2 H+ + Nicotinamide adenine dinucleotide phosphate - reduced  (cytosol)
   Genes: aldB or yqhD or yghA or ybbO or ahr

110. Phosphoglycolate phosphatase, EC 3.1.3.18
   2-Phosphoglycolate + H2O => Glycolate + Phosphate  (cytosol)
   Genes: gph

111. Glycolate oxidase
   Glycolate + Ubiquinone-8 => Glyoxylate + Ubiquinol-8  (cytosol)
   Genes: glcD and glcE and glcF

112. Glycolate oxidase
   Glycolate + Menaquinone 8 => Glyoxylate + Menaquinol 8  (cytosol)
   Genes: glcD and glcE and glcF

113. Glycolate oxidase
   2-Demethylmenaquinone 8 + Glycolate => 2-Demethylmenaquinol 8 + Glyoxylate  (cytosol)
   Genes: glcD and glcE and glcF

114. 2,5-diketo-D-gluconate reductase (NADPH), EC 1.1.1.215
   2,5-diketo-D-gluconate + H+ + Nicotinamide adenine dinucleotide phosphate - reduced => 5-Dehydro-D-gluconate + Nicotinamide adenine dinucleotide phosphate  (cytosol)
   Genes: ghrB

115. L-idonate 5-dehydrogenase, EC 1.1.1.264, 1.1.1.366
   5-Dehydro-D-gluconate + H+ + Nicotinamide adenine dinucleotide - reduced => L-Idonate + Nicotinamide adenine dinucleotide  (cytosol)
   Genes: idnD

116. L-idonate 5-dehydrogenase, EC 1.1.1.264, 1.1.1.366
   L-Idonate + Nicotinamide adenine dinucleotide => 5-Dehydro-D-gluconate + H+ + Nicotinamide adenine dinucleotide - reduced  (cytosol)

117. L-indonate 5-dehydrogenase (NADP), EC 1.1.1.264
   5-Dehydro-D-gluconate + H+ + Nicotinamide adenine dinucleotide phosphate - reduced => L-Idonate + Nicotinamide adenine dinucleotide phosphate  (cytosol)
   Genes: idnD

118. 5-dehydro-D-gluconate reductase, EC 1.1.1.69
   5-Dehydro-D-gluconate + H+ + Nicotinamide adenine dinucleotide phosphate - reduced => D-Gluconate + Nicotinamide adenine dinucleotide phosphate  (cytosol)
   Genes: idnO

119. Gluconokinase, EC 2.7.1.12
   ATP + D-Gluconate => 6-Phospho-D-gluconate + ADP + H+  (cytosol)
   Genes: gntK or idnK

120. Phosphogluconate phosphatase
   6-Phospho-D-gluconate + H2O => D-Gluconate + Phosphate  (cytosol)
   Genes: yieH or yqaB

121. 5-keto-D-gluconate 5-reductase
   D-Gluconate + Nicotinamide adenine dinucleotide => 5-Dehydro-D-gluconate + H+ + Nicotinamide adenine dinucleotide - reduced  (cytosol)
   Genes: kduD or idnO

122. 5-keto-D-gluconate 5-reductase
   5-Dehydro-D-gluconate + H+ + Nicotinamide adenine dinucleotide - reduced => D-Gluconate + Nicotinamide adenine dinucleotide  (cytosol)

123. Adenosine hydrolase, EC 3.2.2.8, 3.2.2.7, 3.2.2.1
   Adenosine + H2O => Adenine + D-Ribose  (cytosol)
   Genes: rihC

124. Ribokinase, EC 2.7.1.15
   ATP + D-Ribose => ADP + H+ + Alpha-D-Ribose 5-phosphate  (cytosol)
   Genes: rbsK

125. Ribose 5-phosphate phosphatase
   H2O + Alpha-D-Ribose 5-phosphate => Phosphate + D-Ribose  (cytosol)
   Genes: ybiV or yqaB or umpH or hxpA or yidA

126. Phosphopentomutase, EC 5.4.2, 5.4.2.2, 5.4.2.7
   Alpha-D-Ribose 5-phosphate => Alpha-D-Ribose 1-phosphate  (cytosol)

127. Phosphopentomutase, EC 5.4.2.7, 5.4.2.2
   Alpha-D-Ribose 1-phosphate => Alpha-D-Ribose 5-phosphate  (cytosol)
   Genes: deoB

128. Ribose 1-phosphokinase
   ATP + Alpha-D-Ribose 1-phosphate => ADP + H+ + D-Ribose 1,5-bisphosphate  (cytosol)

129. Ribose-1,5-bisphosphokinase, EC 2.7.4.23
   ATP + D-Ribose 1,5-bisphosphate => ADP + 5-Phospho-alpha-D-ribose 1-diphosphate  (cytosol)
   Genes: phnN

130. Fructose-1-phosphate kinase, EC 2.7.1.56
   ATP + D-Fructose 1-phosphate => ADP + D-Fructose 1,6-bisphosphate + H+  (cytosol)
   Genes: fruK

131. 2,3 dioxo-L-gulonate reductase, EC 1.1.1.130
   2,3-Dioxo-L-gulonate + H+ + Nicotinamide adenine dinucleotide - reduced => 3-Dehydro-L-gulonate + Nicotinamide adenine dinucleotide  (cytosol)
   Genes: yiaK

132. 3-keto-L-gulonate kinase, EC 2.7.1.53
   3-Dehydro-L-gulonate + ATP => 3-keto-L-gulonate-6-phosphate + ADP + H+  (cytosol)
   Genes: lyxK

133. 3-keto-L-gulonate 6-phosphate decarboxylase, EC 4.1.1.85
   3-keto-L-gulonate-6-phosphate + H+ => CO2 + L-Xylulose 5-phosphate  (cytosol)
   Genes: ulaD or sgbH

134. L-xylulose 5-phosphate 3-epimerase, EC 5.-.-.-, 5.1.3.22
   L-Xylulose 5-phosphate => L-Ribulose 5-phosphate  (cytosol)
   Genes: ulaE or sgbU

135. L-ribulose-phosphate 4-epimerase, EC 5.1.3.4
   L-Ribulose 5-phosphate => D-Xylulose 5-phosphate  (cytosol)
   Genes: araD or ulaF or sgbE

136. L-ribulose-phosphate 4-epimerase, EC 5.1.3.4
   D-Xylulose 5-phosphate => L-Ribulose 5-phosphate  (cytosol)

137. 2,5-diketo-D-gluconate reductase
   2,5-diketo-D-gluconate + H+ + Nicotinamide adenine dinucleotide phosphate - reduced => 2-Dehydro-L-gulonate + Nicotinamide adenine dinucleotide phosphate  (cytosol)
   Genes: dkgA or dkgB

138. 2-dehydro-L-gulonate reductase (NADH)
   2-Dehydro-L-gulonate + H+ + Nicotinamide adenine dinucleotide - reduced => L-Idonate + Nicotinamide adenine dinucleotide  (cytosol)
   Genes: ghrB

139. 2-dehydro-L-gulonate reductase (NADPH)
   2-Dehydro-L-gulonate + H+ + Nicotinamide adenine dinucleotide phosphate - reduced => L-Idonate + Nicotinamide adenine dinucleotide phosphate  (cytosol)
   Genes: ghrB

140. 2-Dehydro-L-gulonate reductase to gluconate (NADH)
   2-Dehydro-L-gulonate + H+ + Nicotinamide adenine dinucleotide - reduced => D-Gluconate + Nicotinamide adenine dinucleotide  (cytosol)
   Genes: ghrB

141. 2-Dehydro-L-gulonate reductase to gluconate (NADPH)
   2-Dehydro-L-gulonate + H+ + Nicotinamide adenine dinucleotide phosphate - reduced => D-Gluconate + Nicotinamide adenine dinucleotide phosphate  (cytosol)
   Genes: ghrB

142. A-galactosidase (melibiose), EC 3.2.1.22
   H2O + Melibiose => D-Galactose + D-Glucose  (cytosol)
   Genes: melA

143. 3-(3-hydroxy-phenyl)propionate hydroxylase, EC 1.14.13.127
   3-(3-hydroxy-phenyl)propionate + H+ + Nicotinamide adenine dinucleotide - reduced + O2 => 3-(2,3-Dihydroxyphenyl)propanoate + H2O + Nicotinamide adenine dinucleotide  (cytosol)
   Genes: mhpA

144. 2,3-dihydroxypheylpropionate 1,2-dioxygenase, EC 1.13.11.16
   3-(2,3-Dihydroxyphenyl)propanoate + O2 => H+ + 2-Hydroxy-6-oxonona-2,4-diene-1,9-dioate  (cytosol)
   Genes: mhpB

145. 2-hydroxy-6-ketonona-2,4-dienedioic acid hydrolase, EC 3.7.1.14
   H2O + 2-Hydroxy-6-oxonona-2,4-diene-1,9-dioate => H+ + 2-Oxopent-4-enoate + Succinate  (cytosol)
   Genes: mhpC

146. L-ascorbate 6-phosphate lactonase, EC 3.1.1.-
   L-ascorbate-6-phosphate + H2O => 3-keto-L-gulonate-6-phosphate + H+  (cytosol)
   Genes: ulaG

147. 2-O-alpha-mannosyl-6-phosphate-D-glycerate hydrolase, EC 3.2.1.170
   H2O + 2(alpha-D-Mannosyl-6-phosphate)-D-glycerate => (R)-Glycerate + D-Mannose 6-phosphate  (cytosol)
   Genes: mngB

148. Tartronate semialdehyde reductase, EC 1.1.1, 1.1.1.60
   (R)-Glycerate + Nicotinamide adenine dinucleotide => 2-Hydroxy-3-oxopropanoate + H+ + Nicotinamide adenine dinucleotide - reduced  (cytosol)